Cardiolipin Biosynthesis CL(a-13:0/i-16:0/i-20:0/i-24:0)[rac] (SMP0568083, PW601359)

Organism: Bos taurus
Category: Metabolite Pathway / Metabolic
Propagated by homology from SMP0440163

Summary:
Cardiolipin (CL) is an important component of the inner mitochondrial membrane where it constitutes about 20% of the total lipid composition. It is essential for the optimal function of numerous enzymes that are involved in mitochondrial energy metabolism (Wikipedia). Cardiolipin biosynthesis occurs mainly in the mitochondria, but there also exists an alternative synthesis route for CDP-diacylglycerol that takes place in the endoplasmic reticulum. This second route may supplement this pathway. All membrane-localized enzymes are coloured dark green in the image. First, dihydroxyacetone phosphate (or glycerone phosphate) from glycolysis is used by the cytosolic enzyme glycerol-3-phosphate dehydrogenase [NAD(+)] to synthesize sn-glycerol 3-phosphate. Second, the mitochondrial outer membrane enzyme glycerol-3-phosphate acyltransferase esterifies an acyl-group to the sn-1 position of sn-glycerol 3-phosphate to form 1-acyl-sn-glycerol 3-phosphate (lysophosphatidic acid or LPA). Third, the enzyme 1-acyl-sn-glycerol-3-phosphate acyltransferase converts LPA into phosphatidic acid (PA or 1,2-diacyl-sn-glycerol 3-phosphate) by esterifying an acyl-group to the sn-2 position of the glycerol backbone. PA is then transferred to the inner mitochondrial membrane to continue cardiolipin synthesis. Fourth, magnesium-dependent phosphatidate cytidylyltransferase catalyzes the conversion of PA into CDP-diacylglycerol. Fifth, CDP-diacylglycerol--glycerol-3-phosphate 3-phosphatidyltransferase synthesizes phosphatidylglycerophosphate (PGP). Sixth, phosphatidylglycerophosphatase and protein-tyrosine phosphatase dephosphorylates PGP to form phosphatidylglycerol (PG). Last, cardiolipin synthase catalyzes the synthesis of cardiolipin by transferring a phosphatidyl group from a second CDP-diacylglycerol to PG. It requires a divalent metal cation cofactor.

Reactions among these elements:
1. Dihydroxyacetone phosphate + NADH => Glycerol 3-phosphate + NAD; enzyme: Glycerol-3-phosphate dehydrogenase [NAD(+)], cytoplasmic (GPD1)
2. Anteisotridecanoyl-CoA + Glycerol 3-phosphate => Coenzyme A + LysoPA(a-13:0/0:0); enzyme: Glycerol-3-phosphate acyltransferase
3. LysoPA(a-13:0/0:0) + Isohexadecanoyl-CoA => PA(a-13:0/i-16:0) + Coenzyme A; enzyme: 1-Acyl-sn-glycerol-3-phosphate acyltransferase epsilon
4. Cytidine triphosphate + PA(a-13:0/i-16:0) => Pyrophosphate + CDP-DG(a-13:0/i-16:0); enzyme: Phosphatidate cytidylyltransferase 2
5. CDP-DG(a-13:0/i-16:0) + Glycerol 3-phosphate => PGP(a-13:0/i-16:0) + Cytidine monophosphate; enzyme: CDP-diacylglycerol--glycerol-3-phosphate 3-phosphatidyltransferase, mitochondrial

Proteins:
Glycerol-3-phosphate dehydrogenase [NAD(+)], cytoplasmic (GPD1, Q5EA88); Glycerol-3-phosphate dehydrogenase [NAD(+)], cytoplasmic (GPD1, Q2HJE6); Phosphatidate cytidylyltransferase 2 (CDS2, A0JNC1); CDP-diacylglycerol--glycerol-3-phosphate 3-phosphatidyltransferase, mitochondrial (PGS1, Q2KJ28); Glycerol-3-phosphate acyltransferase; 1-Acyl-sn-glycerol-3-phosphate acyltransferase epsilon; Phosphatidylglycerophosphatase and protein-tyrosine phosphatase 1; Cardiolipin synthase

Genes in the diagram:
GPAM, AGPAT4, PTPMT1, CRLS1

Metabolites:
Anteisotridecanoyl-CoA; CDP-DG(a-13:0/i-16:0); CDP-DG(i-20:0/i-24:0); Coenzyme A; Cytidine monophosphate; Cytidine triphosphate; Dihydroxyacetone phosphate; Glycerol 3-phosphate; Hydrogen Ion; Isohexadecanoyl-CoA; LysoPA(a-13:0/0:0); NAD; NADH; PA(a-13:0/i-16:0); PG(16:0/16:0); PGP(a-13:0/i-16:0); Phosphate; Pyrophosphate; Water

References:
PMID 16305752, PMID 16276094, PMID 19393038